E. coli iAF1260 (cslavenc/allofbiologyateth): Nitrogen Metabolism
Organism: Escherichia coli str. K-12 substr. MG1655
13 reactions and 16 genes.

1. _4-(2-Aminoethyl)-1,2-benzenediol:oxygen oxidoreductase(deaminating)(flavin-containing) (42A12BOOXpp), EC 1.4.3.6
   Dopamine + H2O + O2 -> 3,4-Dihydroxyphenylacetaldehyde + Hydrogen peroxide + Ammonium  (periplasm)
   Genes: tynA

2. allantoinase (ALLTN), EC 3.5.2.5
   Allantoin + H2O -> Allantoate + H+  (cytosol)
   Genes: allB

3. Cyanate aminohydrolase (CYNTAH), EC 4.2.1.104
   Cyanate + 3 H+ + Bicarbonate -> 2 CO2 + Ammonium  (cytosol)
   Genes: cynS

4. NADH:flavorubredoxin oxidoreductase (NHFRBO), EC 1.7.1.14
   H+ + NADH + 2 Nitric oxide -> H2O + Nitrous oxide + NAD+  (cytosol)
   Genes: (norW) and (norV)

5. Nitrate reductase (Ubiquinol-8) (NO3R1bpp), EC 1.7.99.4
   Nitrate [periplasm] + Ubiquinol-8 [cytosol] -> H2O [periplasm] + Nitrite [periplasm] + Ubiquinone-8 [cytosol]
   Genes: (napB and napA) and (napC) and (napG) and (napH)

6. nitrite Reductase (Ubiquinole-8, periplasm) (NTRIR3pp)
   2 H+ [periplasm] + Nitrite [periplasm] + 3 Ubiquinol-8 [cytosol] -> 2 H2O [periplasm] + Ammonium [periplasm] + 3 Ubiquinone-8 [cytosol]
   Genes: nrfA and nrfD and nrfB and nrfC

7. nitrite Reductase (Menaquinole-8, periplasm) (NTRIR4pp)
   2 H+ [periplasm] + 3 Menaquinol 8 [cytosol] + Nitrite [periplasm] -> 2 H2O [periplasm] + 3 Menaquinone 8 [cytosol] + Ammonium [periplasm]
   Genes: nrfA and nrfD and nrfB and nrfC

8. Nitrate reductase (Menaquinol-8) (periplasm) (NO3R2bpp), EC 1.7.99.4
   Menaquinol 8 [cytosol] + Nitrate [periplasm] -> H2O [periplasm] + Menaquinone 8 [cytosol] + Nitrite [periplasm]
   Genes: (napC) and (napB and napA)

9. nitric oxide dioxygenase (NODOx), EC 1.14.12.17
   NADH + 2 Nitric oxide + 2 O2 -> H+ + NAD+ + 2 Nitrate  (cytosol)
   Genes: hmp

10. nitric oxide dioxygenase (NODOy), EC 1.14.12.17
   NADPH + 2 Nitric oxide + 2 O2 -> H+ + NADP+ + 2 Nitrate  (cytosol)
   Genes: hmp

11. Phenethylamine oxidase (PEAMNOpp), EC 1.4.3.6
   H2O + O2 + Phenethylamine -> Hydrogen peroxide + Ammonium + Phenylacetaldehyde  (periplasm)
   Genes: tynA

12. Tyramine:oxygen oxidoreductase(deaminating)(flavin-containing) (periplasm) (TYROXDApp), EC 1.4.3.6
   H2O + O2 + Tyramine -> 4-Hydroxyphenylacetaldehyde + Hydrogen peroxide + Ammonium  (periplasm)
   Genes: tynA

13. Ureidoglycolate hydrolase (UGLYCH), EC 3.5.3.19
   2 H+ + H2O + (-)-Ureidoglycolate -> CO2 + Glyoxylate + 2 Ammonium  (cytosol)
   Genes: allA